De Novo Triacylglycerol Biosynthesis TG(10:0/i-20:0/a-15:0) (SMP0158999)

Organism: Bos taurus
Category: Metabolite Pathway / Metabolic
Propagated by homology from SMP0032307

Summary
A triglyceride (TG, triacylglycerol, TAG, or triacylglyceride) is an ester derived from glycerol and three fatty acids. Triglycerides are the main constituents of body fat in humans and other animals, as well as vegetable fat. They are also present in the blood to enable the bidirectional transference of adipose fat and blood glucose from the liver, and are a major component of human skin oils. (Wikipedia) De novo biosynthesis of triglycerides is also known as the phosphatidic acid pathway, and it is mainly associated with the liver and adipose tissue. All membrane-localized enzymes are coloured dark green in the image. First, dihydroxyacetone phosphate (or glycerone phosphate) from glycolysis is used by the cytosolic enzyme glycerol-3-phosphate dehydrogenase [NAD(+)] to synthesize sn-glycerol 3-phosphate. Second, the mitochondrial outer membrane enzyme glycerol-3-phosphate acyltransferase esterifies an acyl-group to the sn-1 position of sn-glycerol 3-phosphate to form 1-acyl-sn-glycerol 3-phosphate (lysophosphatidic acid or LPA). The next three steps are localized to the endoplasmic reticulum membrane. The enzyme 1-acyl-sn-glycerol-3-phosphate acyltransferase converts LPA into phosphatidic acid (1,2-diacyl-sn-glycerol 3-phosphate) by esterifying an acyl-group to the sn-2 position of the glycerol backbone. Next, magnesium-dependent phosphatidate phosphatase catalyzes the conversion of phosphatidic acid into diacylglycerol. Last, the enzyme diacylglycerol O-acyltransferase synthesizes triacylglycerol from diacylglycerol and a fatty acyl-CoA.

Reactions among these elements
1. Dihydroxyacetone phosphate + NADH => Glycerol 3-phosphate + NAD; catalyst: Glycerol-3-phosphate dehydrogenase [NAD(+)], cytoplasmic (GPD1)
2. Decanoyl-CoA + Glycerol 3-phosphate => Coenzyme A + LysoPA(10:0/0:0); catalyst: Glycerol-3-phosphate acyltransferase (GNPAT), glycerol-3-phosphate acyltransferase
3. LysoPA(10:0/0:0) + Isoeicosanoyl-CoA => Coenzyme A + PA(10:0/i-20:0); catalyst: 1-Acyl-sn-glycerol-3-phosphate acyltransferase (AGPAT1)
4. PA(10:0/i-20:0) + Water => DG(10:0/i-20:0/0:0) + Phosphate; catalyst: Phosphatidate phosphatase
5. DG(10:0/i-20:0/0:0) + Anteisopentadecanoyl-CoA => TG(10:0/i-20:0/a-15:0) + Coenzyme A; catalyst: Diacylglycerol O-acyltransferase

Proteins
Glycerol-3-phosphate dehydrogenase [NAD(+)], cytoplasmic (GPD1, Q5EA88)

Metabolites
Anteisopentadecanoyl-CoA; Coenzyme A; Decanoyl-CoA; DG(10:0/i-20:0/0:0); Dihydroxyacetone phosphate; Glycerol 3-phosphate; Hydrogen Ion; Isoeicosanoyl-CoA; LysoPA(10:0/0:0); NAD; NADH; PA(10:0/i-20:0); Phosphate; TG(10:0/i-20:0/a-15:0); Water

References
PMID 16305752, PMID 16276094, PMID 11860120, PMID 19393038, PMID 11827942, PMID 12077321